One subsystem of Lactobacillus paracasei strain 1316.rep2_LPAR (Tjmoutinho/Lactobacillus), a genome-scale metabolic model of Lacticaseibacillus paracasei: 9 reactions and 11 genes.
The model file names no subsystems; reactions are grouped by the subsystem or pathway that their identifiers have in BiGG, VMH, KEGG or MetaCyc, so a group may be only a fragment of its pathway.

- L-ribulose-5-phosphate <-> D-Xylulose5-phosphate in the cytosol. L-ribulose-5-phosphate 4-epimerase (EC 5.1.3.4), encoded by 1597_._18_._peg_._1384 or 1597_._18_._peg_._1385.
- ATP + D-Ribulose <-> ADP + H+ + D-Ribulose5-phosphate in the cytosol. ATP:D-ribulose 5-phosphotransferase (EC 2.7.1.16, 2.7.1.47), encoded by 1597_._18_._peg_._2606.
- Xylose <-> D-Lyxulose in the cytosol. D-xylose aldose-ketose-isomerase (EC 5.3.1.5), encoded by 1597_._18_._peg_._2374.
- UTP + Glucose-1-phosphate <-> PPi + UDP-glucose in the cytosol. UTP:alpha-D-glucose-1-phosphate uridylyltransferase (EC 2.7.7.9), encoded by 1597_._18_._peg_._2772.
- H2O + Digalacturonate <-> 2 D-Galacturonate in the cytosol. rxn05122 (EC 3.2.1.67), encoded by 1597_._18_._peg_._2895.
- L-ribulose-5-phosphate <-> L-Xylulose 5-phosphate in the cytosol. L-ribulose-5-phosphate 3-epimerase (EC 5.-.-.-, 5.1.3.1, 5.1.3.22), encoded by 1597_._18_._peg_._1841 or 1597_._18_._peg_._2726.
- NADP + L-Lyxitol <-> NADPH + H+ + L-Arabinose in the cytosol. L-Arabitol:NADP+ 1-oxidoreductase (EC 1.1.1.21), encoded by 1597_._18_._peg_._1064.
- L-Arabinose <-> L-Ribulose in the cytosol. L-Arabinose aldose-ketose-isomerase (EC 5.3.1.4), encoded by 1597_._18_._peg_._241.
- L-Xylulose 1-phosphate <-> Glycerone-phosphate + Glycolaldehyde in the cytosol. L-xylulose 1-phosphate glycolaldehyde-lyase (glycerone-phosphate-forming) (EC 4.1.2.19), encoded by 1597_._18_._peg_._569.

Genes: 1597_._18_._peg_._1384, 1597_._18_._peg_._1385, 1597_._18_._peg_._2606, 1597_._18_._peg_._241, 1597_._18_._peg_._2374, 1597_._18_._peg_._2772, 1597_._18_._peg_._2895, 1597_._18_._peg_._1841, 1597_._18_._peg_._2726, 1597_._18_._peg_._1064, 1597_._18_._peg_._569

Subsystem: Pentose and glucuronate interconversions